1163742.3 (emmamglass/PATHGENN): Sulfur metabolism
Organism: Helicobacter pylori PeCan18
3 reactions and 2 genes.
The model file names no subsystems; reactions are grouped by the subsystem or pathway that their identifiers have in BiGG, VMH, KEGG or MetaCyc, so a group may be only a fragment of its pathway.
The model names genes by KEGG entries, such as baci:B1NLA3E_19170. These are probably homologs, not this organism's own genes.

1. dimethyl sulfide:menaquinone oxidoreductase (rxn16343_c), EC 1.8.5.3
   Methyl sulfide + H2O + mql7 <-> DMSO + Menaquinol  (cytosol)
   Genes: baci:B1NLA3E_19170

2. 3'-Phospho-5'-Adenylyl Sulfate 3'-Phosphohydrolase (rxn33222_c), EC 3.1.3.7
   H2O + 3-phosphoadenylylsulfate -> Phosphate + APS  (cytosol)
   Genes: capn:CBG49_08815

3. L-Homocysteine Hydrogen-Sulfide-Lyase (Deaminating; 2-Oxobutanoate-Forming) (rxn00949_c), EC 4.4.1.2
   H2O + Homocysteine -> NH3 + H+ + 2-Oxobutyrate + H2S  (cytosol)

Genes: baci:B1NLA3E_19170, capn:CBG49_08815